Peptidoglycan biosynthesis - Listeria monocytogenes 08-5923 (serotype 1/2a)
KEGG pathway lmy00550
Organism: Listeria monocytogenes 08-5923 (serotype 1/2a) (Prokaryotes > Bacteria > Bacilli > Listeria)
Projected from a reference pathway through KEGG orthologs, so not all of it need apply to this organism.
Class: Metabolism > Glycan biosynthesis and metabolism

Reactions
  UDP-N-acetyl-alpha-D-glucosamine => UDP-N-acetyl-3-(1-carboxyvinyl)-D-glucosamine. Phosphoenolpyruvate + UDP-N-acetyl-alpha-D-glucosamine <=> UDP-N-acetyl-3-(1-carboxyvinyl)-D-glucosamine + Orthophosphate (R00660, EC 2.5.1.7). Catalysed by UDP-N-acetylglucosamine 1-carboxyvinyltransferase: murA (LM5923_2670), murZ (LM5923_2696).
  UDP-N-acetyl-3-(1-carboxyvinyl)-D-glucosamine => UDP-N-acetylmuramate. UDP-N-acetylmuramate + NAD+ <=> UDP-N-acetyl-3-(1-carboxyvinyl)-D-glucosamine + NADH + H+ (R03191, EC 1.3.1.98). Catalysed by UDP-N-acetylmuramate dehydrogenase: LM5923_1513.
  UDP-N-acetylmuramate => UDP-N-acetylmuramoyl-L-alanine. ATP + UDP-N-acetylmuramate + L-Alanine <=> ADP + Orthophosphate + UDP-N-acetylmuramoyl-L-alanine (R03193, EC 6.3.2.8). Catalysed by UDP-N-acetylmuramate--alanine ligase: murC (LM5923_1704).
  UDP-N-acetylmuramoyl-L-alanine => UDP-N-acetylmuramoyl-L-alanyl-D-glutamate. ATP + UDP-N-acetylmuramoyl-L-alanine + D-Glutamate <=> ADP + Orthophosphate + UDP-N-acetylmuramoyl-L-alanyl-D-glutamate (R02783, EC 6.3.2.9). Catalysed by UDP-N-acetylmuramoylalanine--D-glutamate ligase: murD (LM5923_2190).
  UDP-N-acetylmuramoyl-L-alanyl-gamma-D-glutamyl-L-lysine + D-Alanyl-D-alanine => UDPMurNAc(oyl-L-Ala-D-gamma-Glu-L-Lys-D-Ala-D-Ala). ATP + UDP-N-acetylmuramoyl-L-alanyl-gamma-D-glutamyl-L-lysine + D-Alanyl-D-alanine <=> ADP + Orthophosphate + UDPMurNAc(oyl-L-Ala-D-gamma-Glu-L-Lys-D-Ala-D-Ala) (R04573, EC 6.3.2.10). Catalysed by UDP-N-acetylmuramoyl-tripeptide--D-alanyl-D-alanine ligase: murF (LM5923_0889).
  UDPMurNAc(oyl-L-Ala-D-gamma-Glu-L-Lys-D-Ala-D-Ala) + di-trans,poly-cis-Undecaprenyl phosphate => MurAc(oyl-L-Ala-D-gamma-Glu-L-Lys-D-Ala-D-Ala)-diphospho-undecaprenol. UDPMurNAc(oyl-L-Ala-D-gamma-Glu-L-Lys-D-Ala-D-Ala) + di-trans,poly-cis-Undecaprenyl phosphate <=> UMP + MurAc(oyl-L-Ala-D-gamma-Glu-L-Lys-D-Ala-D-Ala)-diphospho-undecaprenol (R05629, EC 2.7.8.13). Catalysed by phospho-N-acetylmuramoyl-pentapeptide-transferase: mraY (LM5923_2191).
  MurAc(oyl-L-Ala-D-gamma-Glu-L-Lys-D-Ala-D-Ala)-diphospho-undecaprenol => Undecaprenyl-diphospho-N-acetylmuramoyl-(N-acetylglucosamine)-L-alanyl-gamma-D-glutamyl-L-lysyl-D-alanyl-D-alanine. MurAc(oyl-L-Ala-D-gamma-Glu-L-Lys-D-Ala-D-Ala)-diphospho-undecaprenol + UDP-N-acetyl-alpha-D-glucosamine <=> Undecaprenyl-diphospho-N-acetylmuramoyl-(N-acetylglucosamine)-L-alanyl-gamma-D-glutamyl-L-lysyl-D-alanyl-D-alanine + UDP (R05662, EC 2.4.1.227). Catalysed by UDP-N-acetylglucosamine--N-acetylmuramyl-(pentapeptide) pyrophosphoryl-undecaprenol N-acetylglucosamine transferase: murG (LM5923_2189).
  UDP-N-acetylmuramoyl-L-alanyl-D-glutamate => UDP-N-acetylmuramoyl-L-alanyl-gamma-D-glutamyl-meso-2,6-diaminopimelate. ATP + UDP-N-acetylmuramoyl-L-alanyl-D-glutamate + meso-2,6-Diaminoheptanedioate <=> ADP + Orthophosphate + UDP-N-acetylmuramoyl-L-alanyl-gamma-D-glutamyl-meso-2,6-diaminopimelate (R02788, EC 6.3.2.13). Catalysed by UDP-N-acetylmuramoyl-L-alanyl-D-glutamate--2,6-diaminopimelate ligase: murE (LM5923_2192).
  UDP-N-acetylmuramoyl-L-alanyl-gamma-D-glutamyl-meso-2,6-diaminopimelate + D-Alanyl-D-alanine => UDP-N-acetylmuramoyl-L-alanyl-D-glutamyl-6-carboxy-L-lysyl-D-alanyl-D-alanine. ATP + UDP-N-acetylmuramoyl-L-alanyl-gamma-D-glutamyl-meso-2,6-diaminopimelate + D-Alanyl-D-alanine <=> ADP + Orthophosphate + UDP-N-acetylmuramoyl-L-alanyl-D-glutamyl-6-carboxy-L-lysyl-D-alanyl-D-alanine (R04617, EC 6.3.2.10). Catalysed by UDP-N-acetylmuramoyl-tripeptide--D-alanyl-D-alanine ligase: murF.
  UDP-N-acetylmuramoyl-L-alanyl-D-glutamyl-6-carboxy-L-lysyl-D-alanyl-D-alanine + di-trans,poly-cis-Undecaprenyl phosphate => Undecaprenyl-diphospho-N-acetylmuramoyl-L-alanyl-D-glutamyl-meso-2,6-diaminopimeloyl-D-alanyl-D-alanine. UDP-N-acetylmuramoyl-L-alanyl-D-glutamyl-6-carboxy-L-lysyl-D-alanyl-D-alanine + di-trans,poly-cis-Undecaprenyl phosphate <=> UMP + Undecaprenyl-diphospho-N-acetylmuramoyl-L-alanyl-D-glutamyl-meso-2,6-diaminopimeloyl-D-alanyl-D-alanine (R05630, EC 2.7.8.13). Catalysed by phospho-N-acetylmuramoyl-pentapeptide-transferase: mraY.
  Undecaprenyl-diphospho-N-acetylmuramoyl-L-alanyl-D-glutamyl-meso-2,6-diaminopimeloyl-D-alanyl-D-alanine => Undecaprenyl-diphospho-N-acetylmuramoyl-(N-acetylglucosamine)-L-alanyl-D-glutamyl-meso-2,6-diaminopimeloyl-D-alanyl-D-alanine. Undecaprenyl-diphospho-N-acetylmuramoyl-L-alanyl-D-glutamyl-meso-2,6-diaminopimeloyl-D-alanyl-D-alanine + UDP-N-acetyl-alpha-D-glucosamine <=> Undecaprenyl-diphospho-N-acetylmuramoyl-(N-acetylglucosamine)-L-alanyl-D-glutamyl-meso-2,6-diaminopimeloyl-D-alanyl-D-alanine + UDP (R05032, EC 2.4.1.227). Catalysed by UDP-N-acetylglucosamine--N-acetylmuramyl-(pentapeptide) pyrophosphoryl-undecaprenol N-acetylglucosamine transferase: murG.
  UDP-N-acetyl-3-(1-carboxyvinyl)-D-glucosamine => UDP-N-acetylmuramate. UDP-N-acetylmuramate + NADP+ <=> UDP-N-acetyl-3-(1-carboxyvinyl)-D-glucosamine + NADPH + H+ (R03192, EC 1.3.1.98). Catalysed by UDP-N-acetylmuramate dehydrogenase: LM5923_1513.
  D-Alanine <=> D-Alanyl-D-alanine. ATP + 2 D-Alanine <=> ADP + Orthophosphate + D-Alanyl-D-alanine (R01150, EC 6.3.2.4). Catalysed by D-alanine-D-alanine ligase: ddl (LM5923_0888).
  di-trans,poly-cis-Undecaprenol => di-trans,poly-cis-Undecaprenyl phosphate. ATP + di-trans,poly-cis-Undecaprenol <=> ADP + di-trans,poly-cis-Undecaprenyl phosphate (R05626, EC 2.7.1.66). Catalysed by undecaprenol kinase: LM5923_1558.
  trans,trans-Farnesyl diphosphate => di-trans,poly-cis-Undecaprenyl diphosphate. trans,trans-Farnesyl diphosphate + 8 Isopentenyl diphosphate <=> di-trans,poly-cis-Undecaprenyl diphosphate + 8 Diphosphate (R06447, EC 2.5.1.31). Catalysed by undecaprenyl diphosphate synthase: LM5923_1407.
  di-trans,poly-cis-Undecaprenyl diphosphate => di-trans,poly-cis-Undecaprenyl phosphate. di-trans,poly-cis-Undecaprenyl diphosphate + H2O <=> di-trans,poly-cis-Undecaprenyl phosphate + Orthophosphate (R05627, EC 3.6.1.27). Catalysed by undecaprenyl-diphosphatase: LM5923_2170, LM5923_1722.

Other genes on the map
  pbpA (LM5923_2044): hypothetical protein [K05366; EC 2.4.99.28, 3.4.16.4]
  LM5923_2383: hypothetical protein [K12555; EC 2.4.99.28, 3.4.16.4]
  pbpB (LM5923_2193): hypothetical protein [K08724]
  LM5923_1532: hypothetical protein [K21465]
  LM5923_0105: hypothetical protein [K07258; EC 3.4.16.4]
  LM5923_2008: hypothetical protein [K07260; EC 3.4.17.14]
